Starch and sucrose metabolism in Acinetobacter baumannii strain 470.2931
Subsystem of iCN718 strain model 470.2931, a genome-scale metabolic model of Acinetobacter baumannii strain 470.2931. It holds 3 reactions and 2 genes.

reaction | equation | compartment | EC | gene rule | PMID
TRE6PH: Trehalose-6-phosphate hydrolase | H2O + Alpha,alpha'-Trehalose 6-phosphate → D-Glucose 6-phosphate + D-Glucose | cytosol | 3.2.1.122, 3.2.1.93 | - | -
TRE6PS: Alpha,alpha-trehalose-phosphate synthase (UDP-forming) | D-Glucose 6-phosphate + UDPglucose ⇌ H+ + Alpha,alpha'-Trehalose 6-phosphate + UDP C9H11N2O12P2 | cytosol | 2.4.1.15 | ABAYE3007 | -
TRE6PP: Trehalose-phosphatase | H2O + Alpha,alpha'-Trehalose 6-phosphate → Phosphate + Trehalose | cytosol | 3.1.3.12 | ABAYE3006 | -

Genes: ABAYE3007, ABAYE3006